BPE_RA12 (Devlin-Moyer/macaw): Toluene degradation
Organism: an organism or community that the file does not name
5 reactions and 4 genes.

reaction | equation | compartment | EC | gene rule | PMID
R02550: toluene, ferredoxin:oxygen oxidoreductase; | H2O + Oxidized ferredoxin + Benzyl alcohol <-> Oxygen + Reduced ferredoxin + Toluene | system | 1.14.13.- | BP0065 or BP0066 | -
R03562: Toluene,NADPH:oxogen oxidoreductase (3-hydroxylating) | NADPH + Oxygen + H+ + Toluene <-> H2O + NADP+ + 3-Cresol | system | 1.14.13.- | BP0065 or BP0066 | -
R05666: rxn03937 | Toluene <-> 4-Cresol | system | - | BP0065 or BP0066 | -
R09220: dienelactone hydrolase | H2O + 3-Chloro-2-methyldienelactone <-> 3-Chloro-2-methylmaleylacetate | system | 3.1.1.45 | BP1256 or BP2713 | -
R09222: dienelactone hydrolase | H2O + 2-Chloro-5-methyl-cis-dienelactone <-> 2-Chloro-5-methylmaleylacetate | system | 3.1.1.45 | BP1256 or BP2713 | -

Genes: BP0065, BP0066, BP1256, BP2713